Cardiolipin Biosynthesis CL(18:0/20:4(5Z,8Z,11Z,14Z)/20:4(5Z,8Z,11Z,14Z)/20:5(5Z,8Z,11Z,14Z,17Z)) (SMP0084737, PW085755)

Organism: Caenorhabditis elegans
Category: Metabolic

Description
Cardiolipin (CL) is an important component of the inner mitochondrial membrane where it constitutes about 20% of the total lipid composition. It is essential for the optimal function of numerous enzymes that are involved in mitochondrial energy metabolism (Wikipedia). Cardiolipin biosynthesis occurs mainly in the mitochondria, but there also exists an alternative synthesis route for CDP-diacylglycerol that takes place in the endoplasmic reticulum. This second route may supplement this pathway. All membrane-localized enzymes are coloured dark green in the image. First, dihydroxyacetone phosphate (or glycerone phosphate) from glycolysis is used by the cytosolic enzyme glycerol-3-phosphate dehydrogenase [NAD(+)] to synthesize sn-glycerol 3-phosphate. Second, the mitochondrial outer membrane enzyme glycerol-3-phosphate acyltransferase esterifies an acyl-group to the sn-1 position of sn-glycerol 3-phosphate to form 1-acyl-sn-glycerol 3-phosphate (lysophosphatidic acid or LPA). Third, the enzyme 1-acyl-sn-glycerol-3-phosphate acyltransferase converts LPA into phosphatidic acid (PA or 1,2-diacyl-sn-glycerol 3-phosphate) by esterifying an acyl-group to the sn-2 position of the glycerol backbone. PA is then transferred to the inner mitochondrial membrane to continue cardiolipin synthesis. Fourth, magnesium-dependent phosphatidate cytidylyltransferase catalyzes the conversion of PA into CDP-diacylglycerol. Fifth, CDP-diacylglycerol--glycerol-3-phosphate 3-phosphatidyltransferase synthesizes phosphatidylglycerophosphate (PGP). Sixth, phosphatidylglycerophosphatase and protein-tyrosine phosphatase dephosphorylates PGP to form phosphatidylglycerol (PG). Last, cardiolipin synthase catalyzes the synthesis of cardiolipin by transferring a phosphatidyl group from a second CDP-diacylglycerol to PG.

Reactions and transport
1. NADH + Dihydroxyacetone phosphate + Hydrogen Ion => NAD + Glycerol 3-phosphate; catalyst: Glycerol-3-phosphate dehydrogenase [NAD(+)], cytoplasmic (gpdh-2)
2. Stearoyl-CoA + Glycerol 3-phosphate => Coenzyme A + LPA(18:0/0:0); catalyst: Probable glycerol-3-phosphate acyltransferase, mitochondrial (acl-6)
3. LPA(18:0/0:0) + Arachidonyl-CoA => Coenzyme A + PA(18:0/20:4(5Z,8Z,11Z,14Z)); catalyst: Putative 1-acyl-sn-glycerol-3-phosphate acyltransferase acl-1 (acl-1)
4. Transport: PA(18:0/20:4(5Z,8Z,11Z,14Z)) [Mitochondrial Outer Membrane] => PA(18:0/20:4(5Z,8Z,11Z,14Z)) [Mitochondrial Inner Membrane]
5. Cytidine triphosphate + PA(18:0/20:4(5Z,8Z,11Z,14Z)) => CDP-DG(18:0/20:4(5Z,8Z,11Z,14Z)) + Pyrophosphate; catalyst: Phosphatidate cytidylyltransferase (cdgs-1); EC 2.7.7.41
6. CDP-DG(18:0/20:4(5Z,8Z,11Z,14Z)) + Glycerol 3-phosphate => PGP(18:0/20:4(5Z,8Z,11Z,14Z)) + Cytidine monophosphate; catalyst: CDP-diacylglycerol--glycerol-3-phosphate 3-phosphatidyltransferase (pgs-1); EC 2.7.8.5
7. PGP(18:0/20:4(5Z,8Z,11Z,14Z)) + Water => PG(18:0/20:4(5Z,8Z,11Z,14Z)) + Phosphate; catalyst: Uncharacterized protein (F13D11.3)
8. PG(18:0/20:4(5Z,8Z,11Z,14Z)) + CDP-DG(20:4(5Z,8Z,11Z,14Z)/20:5(5Z,8Z,11Z,14Z,17Z)) => Cytidine monophosphate + CL(18:0/20:4(5Z,8Z,11Z,14Z)/20:4(5Z,8Z,11Z,14Z)/20:5(5Z,8Z,11Z,14Z,17Z)); catalyst: Probable cardiolipin synthase (CMP-forming) (crls-1)

Linked pathways
Glycolysis via Dihydroxyacetone phosphate

Proteins
Probable glycerol-3-phosphate dehydrogenase 2 (gpdh-2, P34517); Probable cardiolipin synthase (CMP-forming) (crls-1, O01916); Uncharacterized protein (F13D11.3, Q19388); CDP-diacylglycerol--glycerol-3-phosphate 3-phosphatidyltransferase (pgs-1, Q9BL79); Phosphatidate cytidylyltransferase (cdgs-1, P53439); Putative 1-acyl-sn-glycerol-3-phosphate acyltransferase acl-1 (acl-1, Q93841); Probable glycerol-3-phosphate acyltransferase, mitochondrial (acl-6, Q22949)

Metabolites
Arachidonyl-CoA; CDP-DG(18:0/20:4(5Z,8Z,11Z,14Z)); CDP-DG(20:4(5Z,8Z,11Z,14Z)/20:5(5Z,8Z,11Z,14Z,17Z)); CL(18:0/20:4(5Z,8Z,11Z,14Z)/20:4(5Z,8Z,11Z,14Z)/20:5(5Z,8Z,11Z,14Z,17Z)); Coenzyme A; Cytidine monophosphate; Cytidine triphosphate; Dihydroxyacetone phosphate; Glycerol 3-phosphate; Hydrogen Ion; LPA(18:0/0:0); NAD; NADH; PA(18:0/20:4(5Z,8Z,11Z,14Z)); PG(18:0/20:4(5Z,8Z,11Z,14Z)); PGP(18:0/20:4(5Z,8Z,11Z,14Z)); Phosphate; Pyrophosphate; Stearoyl-CoA; Water